matlab (sysbiolux/ISB705MetabolicNetworkModeling): Androgen and estrogen synthesis and metabolism
Organism: Homo sapiens
26 reactions and 46 genes.

1. Quinine 3-Monooxygenase, EC 1.14.13.67
   Oxygen + H+ + NADPH + Estrone → H2O + NADP+ + 2-Hydroxyestrone  (cytosol)
   Evidence: PMID 1449532, 9380738

2. Catechol O-Methyltransferase, EC 2.1.1.6
   S-Adenosyl-L-Methionine + 2-Hydroxyestrone ⇌ H+ + S-Adenosyl-L-Homocysteine + 2-Methoxyestrone  (cytosol)
   Evidence: PMID 11559542, 9380738

3. Catechol O-Methyltransferase, EC 2.1.1.6
   S-Adenosyl-L-Methionine + 2-Hydroxyestradiol ⇌ H+ + S-Adenosyl-L-Homocysteine + 2-Methoxyestradiol-17Beta  (cytosol)
   Evidence: PMID 11559542

4. Quinine 3-Monooxygenase, EC 1.14.13.67
   Oxygen + H+ + NADPH + Estradiol → H2O + NADP+ + 4-Hydroxyestradiol  (cytosol)
   Evidence: PMID 1449532, 9380738

5. Peroxidase, EC 1.11.1.7, 1.11.1.8, 1.11.2.2
   2 H2O + 17Beta-Estradiol-3,4-Semiquinone ⇌ Hydrogen Peroxide + 4-Hydroxyestradiol  (cytosol)
   Genes: MPO or TPO or PRDX6 or LPO or EPX

6. Unspecific Monooxygenase, EC 1.14.14.1
   Oxygen + H+ + NADPH + Estrone → H2O + NADP+ + 16Alpha-Hydroxyestrone  (cytosol)
   Evidence: PMID 10337002, 12038704

7. Unspecific Monooxygenase, EC 1.14.14.1
   Oxygen + H+ + NADPH + Estrone → H2O + NADP+ + 16Alpha-Hydroxyestrone  (endoplasmic reticulum)
   Genes: CYP1A1 or CYP1A2 or CYP2E1 or CYP3A4 or CYP2C8 or CYP2D6 or CYP2A6 or CYP19A1 or CYP2C9 or CYP4B1 or CYP2B6 or CYP3A5 or CYP2A7 or CYP3A7 or CYP2F1 or CYP2C18 or CYP2J2 or CYP4F8 or CYP1B1 or CYP2A13 or CYP4Z1 or CYP4X1 or CYP2S1 or CYP3A43 or CYP4F11 or CYP4F12
   Evidence: PMID 10337002, 12038704

8. Unspecific Monooxygenase, EC 1.14.14.1
   Oxygen + H+ + NADPH + Estradiol → H2O + NADP+ + 2-Hydroxyestradiol  (cytosol)
   Evidence: PMID 9380738

9. 3Alpha-Hydroxysteroid 3-Dehydrogenase (Si-Specific), EC 1.1.1.50
   NADP+ + 5Alpha-Androstane-3Alpha,17Beta-Diol ⇌ H+ + NADPH + 17Beta-Hydroxy-5Alpha-Androstan-3-One  (cytosol)
   Evidence: PMID 10487690, 11134149

10. Steryl-Sulfatase, EC 3.1.6.2
   H+ + 17Beta-Hydroxy-5Alpha-Androstan-3-One + Sulfate ⇌ H2O + 5Alpha-Dihydrotestosterone Sulfate  (cytosol)
   Genes: STS
   Evidence: PMID 11886493
   Note: IT - fixed proton

11. Steroid 17Alpha-Monooxygenase, EC 1.14.99.9
   Oxygen + H+ + NADPH + Pregnenolone → H2O + NADP+ + 17Alpha-Hydroxypregnenolone  (cytosol)
   Genes: CYP17A1
   Evidence: PMID 10406467

12. 17Alpha-Hydroxypregnenolone Acetaldehyde-Lyase, EC 4.1.2.30
   Oxygen + 2 H+ + 2 NADPH + 17Alpha-Hydroxypregnenolone → 2 H2O + 2 NADP+ + Acetaldehyde + 3Beta-Hydroxyandrost-5-En-17-One  (cytosol)
   Genes: CYP17A1
   Evidence: PMID 10406467, 9536209
   KEGG R08516

13. 3Beta-Hydroxy-Delta5-Steroid Dehydrogenase, EC 1.1.1.145
   NAD+ + 3Beta-Hydroxyandrost-5-En-17-One → H+ + NADH + Androst-5-Ene-3,17-Dione  (cytosol)
   Genes: HSD3B1 or HSD3B2

14. Steroid Delta-Isomerase, EC 5.3.3.1
   H+ + NAD+ + Androst-5-Ene-3,17-Dione → NADH + Androst-4-Ene-3,17-Dione  (cytosol)
   Genes: HSD3B1 or HSD3B2
   Evidence: PMID 2243100, 9536209

15. Delta4-3-Oxosteroid 5Beta-Reductase, EC 1.3.1.3, 1.3.99.6
   H+ + NADPH + Androst-4-Ene-3,17-Dione ⇌ NADP+ + 5Alpha-Androstane-3,17-Dione  (cytosol)
   Genes: AKR1D1
   KEGG R01835

16. 3 (Or 17)Alpha-Hydroxysteroid Dehydrogenase, EC 1.1.1.209, 1.1.1.213, 1.1.1.50
   H+ + NADH + 5Alpha-Androstane-3,17-Dione → NAD+ + Androsterone  (cytosol)
   Genes: AKR1C2 or AKR1C1 or AKR1C3 or AKR1C4
   KEGG R02476

17. Steryl-Sulfatase, EC 3.1.6.2
   H+ + Androsterone + Sulfate ⇌ H2O + Androsterone Sulfate  (cytosol)
   Genes: STS
   Evidence: PMID 2969800
   Note: IT - fixed proton

18. 3 (Or 17)Alpha-Hydroxysteroid Dehydrogenase, EC 1.1.1.209, 1.1.1.213, 1.1.1.50
   H+ + NADPH + 5Alpha-Androstane-3,17-Dione → NADP+ + Androsterone  (cytosol)
   Genes: AKR1C2 or AKR1C1 or AKR1C3 or AKR1C4
   KEGG R02477

19. Alcohol Sulfotransferase, EC 2.8.2.2
   3'-Phosphoadenylyl Sulfate + 17Alpha-Hydroxypregnenolone → H+ + Adenosine 3,5-Bismonophosphate + 17Alpha-Hydroxypregnenolone Sulfate  (cytosol)
   Genes: SULT2B1
   Evidence: PMID 1606923, 10049998

20. 3Beta-Hydroxy-Delta5-Steroid Dehydrogenase, EC 1.1.1.145
   NAD+ + 17Alpha-Hydroxypregnenolone → H+ + NADH + Pregn-5-Ene-3,20-Dione-17-Ol  (cytosol)
   Genes: HSD3B1 or HSD3B2
   Evidence: PMID 2243100, 2770297, 1944309, 12832414

21. Steroid Delta-Isomerase, EC 5.3.3.1
   Pregn-5-Ene-3,20-Dione-17-Ol → 17Alpha-Hydroxyprogesterone  (cytosol)
   Genes: HSD3B1 or HSD3B2
   Evidence: PMID 2243100

22. 3Beta-Hydroxy-Delta5-Steroid Dehydrogenase, EC 1.1.1.145
   NAD+ + 3Beta-Hydroxyandrost-5-En-17-One → H+ + NADH + Androst-5-Ene-3,17-Dione  (endoplasmic reticulum)
   Genes: HSD3B1 or HSD3B2

23. Steroid Delta-Isomerase, EC 5.3.3.1
   H+ + NAD+ + Androst-5-Ene-3,17-Dione → NADH + Androst-4-Ene-3,17-Dione  (endoplasmic reticulum)
   Genes: HSD3B1 or HSD3B2
   Evidence: PMID 2243100, 9536209

24. 3-Oxo-5Alpha-Steroid 4-Dehydrogenase (NADP+), EC 1.3.1.22
   H+ + NADPH + Testosterone → NADP+ + 17Beta-Hydroxy-5Alpha-Androstan-3-One  (cytosol)
   Genes: SRD5A2 or SRD5A3 or SRD5A1
   Evidence: PMID 2339109, 1944596, 9208814, 17986282, 9536209

25. Unspecific Monooxygenase, EC 1.14.14.1
   Oxygen + 2 H+ + Testosterone → H2O + W Hydroxy Testosterone  (cytosol)
   Genes: CYP3A43 or CYP2D6 or CYP3A5 or CYP2C18 or CYP2E1 or CYP2J2 or CYP19A1 or CYP1B1 or CYP2C9 or CYP2C8 or CYP1A1 or CYP1A2 or CYP4B1 or CYP2U1 or CYP3A4 or CYP3A7 or CYP2C19 or CYP2S1 or CYP4F11 or CYP4Z1 or CYP4F12 or CYP4X1 or CYP4F8 or CYP2B6 or CYP2F1 or CYP2A13 or CYP2A7 or CYP2A6

26. Peroxidase, EC 1.11.1.7, 1.11.1.8, 1.11.2.2
   2 H2O + 17Beta-Estradiol-3,4-Semiquinone ⇌ Hydrogen Peroxide + 4-Hydroxyestradiol  (lysosome)
   Genes: MPO or TPO or PRDX6 or LPO or EPX